Nicotinate and nicotinamide metabolism in Mycoplasmoides genitalium
Subsystem of Mycoplasma_genitalium_G-37_SEED_model (yw595/SEED), a genome-scale metabolic model of Mycoplasmoides genitalium. It holds 6 reactions and 3 genes.
The model file names no subsystems; reactions are grouped by the subsystem or pathway that their identifiers have in BiGG, VMH, KEGG or MetaCyc, so a group may be only a fragment of its pathway.

reaction | equation | compartment | EC | gene rule | PMID
rxn00105: ATP:nicotinamide-nucleotide adenylyltransferase | ATP + Nicotinamide ribonucleotide ⇌ NAD + PPi | cytosol | 2.7.7.18 | peg.246 | -
rxn01647: Nicotinate D-ribonucleoside:orthophosphate ribosyltransferase | Phosphate + Nicotinate D-ribonucleoside ⇌ Niacin + Ribose 1-phosphate | cytosol | 2.4.2.1 | peg.49 | -
rxn01646: N-Ribosylnicotinamide:orthophosphate ribosyltransferase | Phosphate + N-Ribosylnicotinamide ⇌ Nicotinamide + Ribose 1-phosphate | cytosol | 2.4.2.1 | peg.49 | -
rxn00338: L-aspartate oxidase | O2 + L-Aspartate → H2O2 + H+ + Iminoaspartate | cytosol | 1.4.3.16 | GAPFILLING | -
rxn02988: quinolinate synthase | Glycerone-phosphate + Iminoaspartate → 2 H2O + Phosphate + H+ + Quinolinate | cytosol | 2.5.1.72 | GAPFILLING | -
rxn02402: Nicotinate-nucleotide:pyrophosphate phosphoribosyltransferase | 2 H+ + PRPP + Quinolinate → CO2 + PPi + Nicotinate ribonucleotide | cytosol | 2.4.2.19 | GAPFILLING | -